One subsystem of Lactobacillus rhamnosus L34 (Tjmoutinho/Lactobacillus), a genome-scale metabolic model of Lacticaseibacillus rhamnosus: 6 reactions and 1 gene.
The model file names no subsystems; reactions are grouped by the subsystem or pathway that their identifiers have in BiGG, VMH, KEGG or MetaCyc, so a group may be only a fragment of its pathway.

1. Hexanoyl-CoA:acetyl-CoA C-acyltransferase, EC 2.3.1.16
   Acetyl-CoA + Hexanoyl-CoA <=> CoA + 3-Oxooctanoyl-CoA  (cytosol)
   Genes: 1390384_._3_._peg_._48

2. Octanoyl-CoA:acetyl-CoA C-acyltransferase, EC 2.3.1.16
   Acetyl-CoA + Octanoyl-CoA <=> CoA + 3-Oxodecanoyl-CoA  (cytosol)
   Genes: 1390384_._3_._peg_._48

3. myristoyl-CoA:acetylCoA C-myristoyltransferase, EC 2.3.1.155, 2.3.1.16
   Acetyl-CoA + Myristoyl-CoA <=> CoA + 3-Oxopalmitoyl-CoA  (cytosol)
   Genes: 1390384_._3_._peg_._48

4. Decanoyl-CoA:acetyl-CoA C-acyltransferase, EC 2.3.1.16
   Acetyl-CoA + Decanoyl-CoA <=> CoA + 3-Oxododecanoyl-CoA  (cytosol)
   Genes: 1390384_._3_._peg_._48

5. butanoyl-CoA:acetyl-CoA C-butanoyltransferase, EC 2.3.1.16, 2.3.1.9
   Acetyl-CoA + Butyryl-CoA <=> CoA + 3-Oxohexanoyl-CoA  (cytosol)
   Genes: 1390384_._3_._peg_._48 or 1390384_._3_._peg_._48

6. Lauroyl-CoA:acetyl-CoA C-acyltransferase, EC 2.3.1.16
   Acetyl-CoA + Lauroyl-CoA <=> CoA + 3-Oxotetradecanoyl-CoA  (cytosol)
   Genes: 1390384_._3_._peg_._48

Subsystem: Fatty acid elongation